# Nicotinate and nicotinamide metabolism - Bifidobacterium breve 12L
KEGG pathway bbre00760
Organism: Bifidobacterium breve 12L (Prokaryotes > Bacteria > Actinomycetota > Bifidobacterium)
Derived from the reference map by orthology, which does not show that the pathway is active here.
Class: Metabolism > Metabolism of cofactors and vitamins

[NAD biosynthesis, aspartate => quinolinate => NAD (module M00115, complete in this genome)]
1) L-Aspartate => Iminoaspartate. L-Aspartate + Oxygen <=> Iminoaspartate + Hydrogen peroxide (R00481, EC 1.4.3.16). Catalysed by L-aspartate oxidase: nadB (B12L_1163).
2) Iminoaspartate => Quinolinate. Quinolinate + 2 H2O + Orthophosphate <=> Iminoaspartate + Glycerone phosphate (R04292, EC 2.5.1.72). Catalysed by quinolinate synthase: nadA (B12L_1164).
3) Quinolinate => Nicotinate D-ribonucleotide. Nicotinate D-ribonucleotide + Diphosphate + CO2 <=> Quinolinate + 5-Phospho-alpha-D-ribose 1-diphosphate (R03348, EC 2.4.2.19). Catalysed by nicotinate-nucleotide pyrophosphorylase (carboxylating): nadC (B12L_1162).
4) Nicotinate D-ribonucleotide <=> Deamino-NAD+. ATP + Nicotinate D-ribonucleotide <=> Diphosphate + Deamino-NAD+ (R03005, EC 2.7.7.18). Catalysed by nicotinate-nucleotide adenylyltransferase: nadD (B12L_0641).
5) Deamino-NAD+ => NAD+. ATP + Deamino-NAD+ + L-Glutamine + H2O <=> AMP + Diphosphate + NAD+ + L-Glutamate (R00257, EC 6.3.5.1). Catalysed by NAD+ synthase (glutamine-hydrolysing): B12L_0724.

[Further reactions]
Nicotinate D-ribonucleotide <=> Nicotinate. Nicotinate D-ribonucleotide + Diphosphate + ADP + Orthophosphate <=> Nicotinate + 5-Phospho-alpha-D-ribose 1-diphosphate + ATP + H2O + H+ (R01724, EC 6.3.4.21). Catalysed by nicotinate phosphoribosyltransferase: B12L_0339.
Deamino-NAD+ => Nicotinate D-ribonucleotide. Deamino-NAD+ + H2O <=> AMP + Nicotinate D-ribonucleotide (R03004, EC 3.6.1.22). Catalysed by NAD+ diphosphatase: nudC (B12L_0399).
Nicotinamide => Nicotinate. Nicotinamide + H2O <=> Nicotinate + Ammonia (R01268, EC 3.5.1.19). Catalysed by nicotinamidase/pyrazinamidase: B12L_0808.
NAD+ => Nicotinamide D-ribonucleotide. NAD+ + H2O <=> AMP + Nicotinamide D-ribonucleotide (R00103, EC 3.6.1.22). Catalysed by NAD+ diphosphatase: nudC.
Nicotinamide D-ribonucleotide <=> NAD+. ATP + Nicotinamide D-ribonucleotide <=> Diphosphate + NAD+ (R00137, EC 2.7.7.18). Catalysed by nicotinate-nucleotide adenylyltransferase: nadD.
NAD+ => NADP+. ATP + NAD+ <=> ADP + NADP+ (R00104, EC 2.7.1.23). Catalysed by NAD+ kinase: B12L_0628.
NAD+ => Nicotinamide. NAD+ + Histone N6-acetyl-L-lysine + H2O <=> Nicotinamide + Histone-L-lysine + O-Acetyl-ADP-ribose + H+ (R10633, EC 2.3.1.286). Catalysed by NAD-dependent protein deacetylase/lipoamidase: B12L_1791.
NAD+ => Nicotinamide. NAD+ + Protein N6-acetyl-L-lysine + H2O <=> Nicotinamide + Protein lysine + O-Acetyl-ADP-ribose + H+ (R10634, EC 2.3.1.286). Catalysed by NAD-dependent protein deacetylase/lipoamidase: B12L_1791.
NAD+ <=> NADP+. NADPH + NAD+ + H+ <=> NADP+ + NADH + H+ (R13176, EC 7.1.1.1). Catalysed by proton-translocating NAD(P)+ transhydrogenase subunit alpha: B12L_0853, B12L_0854; proton-translocating NAD(P)+ transhydrogenase subunit beta: B12L_0855.
Nicotinamide D-ribonucleotide => Nicotinate D-ribonucleotide. Nicotinamide D-ribonucleotide + H2O <=> Nicotinate D-ribonucleotide + Ammonia (R02322, EC 3.5.1.42). Catalysed by nicotinamide-nucleotide amidase: B12L_1126.

[Modules complete in this genome]
NAD biosynthesis, aspartate => quinolinate => NAD (M00115)
